Polyketide sugar unit biosynthesis in Shewanella baltica (strain OS185)
Subsystem of Path2Models BMID000000141705, a genome-scale metabolic model of Shewanella baltica (strain OS185). It holds 4 reactions and 13 genes.
The model assigns no subsystems; reactions are grouped by the KEGG pathway of their KEGG reaction, so a group may be only a fragment of its pathway. Arrows are two-way because the pipeline did not curate directions.

1. dTDP-6-deoxy-L-talose:NADP+ 4-oxidoreductase, EC 1.1.1.133, 1.1.1.134
   H(+) + dTDP-4-dehydro-6-deoxy-L-mannose(2-) + NADPH <-> NADP(+) + dTDP-6-deoxy-beta-L-mannose  (intracellular)
   Genes: Shew185_0436 or Shew185_1468 or MetaCyc_GJ99_460_MONOMER or MetaCyc_GJ99_1504_MONOMER

2. dTDP-4-dehydro-6-deoxy-D-glucose 3,5-epimerase, EC 5.1.3.13
   dTDP-4-dehydro-6-deoxy-L-mannose(2-) <-> dTDP-4-dehydro-6-deoxy-alpha-D-glucose  (intracellular)
   Genes: Shew185_2882 or Shew185_2898 or MetaCyc_GJ99_2979_MONOMER or MetaCyc_GJ99_2995_MONOMER

3. dTDPglucose 4,6-hydro-lyase, EC 4.2.1.46
   H2O + dTDP-4-dehydro-6-deoxy-alpha-D-glucose <-> dTDP-alpha-D-glucose  (intracellular)
   Genes: Shew185_2900 or MetaCyc_GJ99_2997_MONOMER

4. dTTP:alpha-D-glucose-1-phosphate thymidylyltransferase, EC 2.7.7.24, 2.7.7.33
   H(+) + diphosphate(3-) + dTDP-alpha-D-glucose <-> H(+) + dTTP(3-) + alpha-D-glucose 1-phosphate(2-)  (intracellular)
   Genes: Shew185_2899 or MetaCyc_GJ99_2980_MONOMER or MetaCyc_GJ99_2996_MONOMER